Glutathione metabolism in Saccharomyces cerevisiae S288C
Subsystem of The Consensus Genome-Scale Metabolic Model of Yeast (hongzhonglu/digital_cell_course), a genome-scale metabolic model of Saccharomyces cerevisiae S288C. It holds 12 reactions and 20 genes.

- H+ + hydrogen peroxide + TRX1 → 2 H2O + TRX1 disulphide in the peroxisome. hydrogen peroxide reductase (thioredoxin) (EC 1.11.1.15), encoded by (TRX2 [YGR209C] and AHP1 [YLR109W]) or (TRX1 [YLR043C] and AHP1 [YLR109W]). PMID 14640681. MetaNetX ID curated (PR #220) | model.S(608,437) curated (PR #222)
- H+ + hydrogen peroxide + TRX1 → 2 H2O + TRX1 disulphide in the nucleus. thioredoxin (EC 1.11.1.15), encoded by (TRX2 [YGR209C] and DOT5 [YIL010W]) or (DOT5 [YIL010W] and TRX1 [YLR043C]). PMID 12730197. MetaNetX ID curated (PR #220) | model.S(607,795) curated (PR #222)
- NADPH + TRX1 disulphide → NADP(+) + TRX1 in the cytoplasm. thioredoxin reductase (NADPH) (EC 1.8.1.9), encoded by (TRR1 [YDR353W] and TRX2 [YGR209C]) or (TRR1 [YDR353W] and TRX1 [YLR043C]) or TRR1 [YDR353W]. alternative MetaNetX ID MNXR137353 (PR #220) | model.S(601,796) curated (PR #222)
- RX + glutathione ⇌ HX + R-S-glutathione in the endoplasmic reticulum. Glutathione S-transferase 1 (EC 2.5.1.18) (GST-I), encoded by GTT1 [YIR038C]. added after new annotation (PR #142) | MetaNetX ID curated (PR #220)
- H2O + L-cysteinylglycine ⇌ L-cysteine + L-glycine in the cytoplasm. L-cysteinylglycine dipeptidase (EC 3.4.13.-), encoded by DUG1 [YFR044C]. added after new annotation (PR #142)
- ATP + L-gamma-glutamyl-L-cysteine + L-glycine → ADP + glutathione + H+ + phosphate in the cytoplasm. glutathione synthetase (EC 6.3.2.3), encoded by GSH2 [YOL049W].
- 2 glutathione + hydrogen peroxide → glutathione disulfide + 2 H2O in the cytoplasm. glutathione peridoxase (EC 1.11.1.15, 1.11.1.9), encoded by URE2 [YNL229C] or GPX2 [YBR244W] or GRX1 [YCL035C] or GRX2 [YDR513W] or HYR1 [YIR037W] or GPX1 [YKL026C]. rxnDirection curated (PR #227)
- glutathione disulfide + H+ + NADPH → 2 glutathione + NADP(+) in the cytoplasm. glutathione oxidoreductase (EC 1.8.1.7), encoded by (GRX1 [YCL035C] and GLR1 [YPL091W]) or (GRX3 [YDR098C] and GLR1 [YPL091W]) or (GRX2 [YDR513W] and GLR1 [YPL091W]) or (GRX4 [YER174C] and GLR1 [YPL091W]).
- H2O + R-S-Cysteinylglycine ⇌ L-glycine + S-Substituted L-cysteine in the cytoplasm. Cys-Gly metallodipeptidase DUG1 (EC 3.4.13.-) (Deficient in utilization of glutathione protein 1) (GSH degradosomal complex subunit DUG1), encoded by DUG1 [YFR044C]. added after new annotation (PR #142)
- S-adenosylmethioninamine + cadaverine → 5'-S-methyl-5'-thioadenosine + H+ + aminopropylcadaverine in the cytoplasm. S-adenosylmethioninamine:cadaverine 3-aminopropyltransferase (EC 2.5.1.16), encoded by SPE3 [YPR069C] or SPE4 [YLR146C]. New rxns from databases curation (PR #304)
- glutathione disulfide + H+ + NADPH → 2 glutathione + NADP(+) in the mitochondrion. glutathione oxidoreductase (EC 1.8.1.7), encoded by GRX5 [YPL059W] and GLR1 [YPL091W]. PMID 14672937.
- 2 glutathione + hydrogen peroxide → glutathione disulfide + 2 H2O in the mitochondrion. glutathione peroxidase, mitochondria, encoded by GRX5 [YPL059W]. PMID 12138088. rxnDirection curated (PR #227)

Genes: GRX1, GLR1, GRX3, GRX2, GRX4, GRX5, URE2, GPX2, HYR1, GPX1, GSH2, TRX2, AHP1, TRX1, DOT5, TRR1, GTT1, DUG1, SPE3, SPE4